One subsystem of AGORA2 Salmonella enterica subsp enterica serovar Enteritidis str 648901 39 2, a genome-scale metabolic model of Salmonella enterica subsp enterica serovar Enteritidis str 648901 39 2, version 2.01: 15 reactions and 30 genes.

1. Amide hydrolase
   Amide + H2O <-> R total + Ammonium  (cytosol)
   Genes: WP_000800208.1 or SEEE1616_RS27335

2. cyclic 2,3-diphosphoglycerate synthase
   2,3-bisphosphonato-D-glycerate(5-) + ATP + H+ <-> ADP + Cyclic 2,3-bisphospho-D-glycerate + phosphate  (cytosol)
   Genes: SEEE1616_RS37315 or WP_001219253.1

3. D-Glyceraldehyde 3-phosphate phosphatase
   L-arginine + Glyceraldehyde 3-phosphate <-> H+ + L-N2-(2-Carboxyethyl)arginine + phosphate  (cytosol)
   Genes: WP_000357287.1 or SEEE1616_RS41880

4. Carboxylic Acid Dissociation, EC 4.2.1.1
   CO2 + H2O <-> H+ + Bicarbonate  (cytosol)
   Genes: (SEEE1616_RS47110 or SEEE1616_RS35000 or WP_001541566.1) or WP_000651591.1

5. Peptidylproline Cis-Trans-Isomerase, EC 5.2.1.8
   Peptidylproline-(Omega=0) <-> Peptidylproline-(Omega=180)  (cytosol)
   Genes: WP_000969434.1 or WP_000861341.1

6. Aminoacyl-tRNA Aminoacylhydrolase, EC 3.1.1.29
   N-Substituted-Aminoacyl-tRNA + H2O -> N-Substituted-Amino-Acid + tRNA  (cytosol)
   Genes: SEEE1616_RS34055

7. 2-Oxo-acid carboxy-lyase
   2-Oxocarboxylate + H+ <-> Aldehyde + CO2  (cytosol)
   Genes: SEEE1616_RS28810

8. primary_alcohol:NAD+ oxidoreductase
   Primary alcohol + NAD+ <-> Aldehyde + H+ + NADH  (cytosol)
   Genes: SEEE1616_RS45100 or WP_000864924.1 or WP_000645184.1 or SEEE1616_RS28145 or WP_000152558.1 or SEEE1616_RS33230

9. alcohol:NAD+ oxidoreductase
   2-Hydroxymethylnaphthalene + NAD+ <-> 2-Naphthaldehyde + H+ + NADH  (cytosol)
   Genes: SEEE1616_RS28145 or WP_000152558.1 or SEEE1616_RS33230 or WP_000645184.1 or WP_000864924.1 or SEEE1616_RS45100

10. alcohol:NAD+ oxidoreductase
   1-Hydroxymethylnaphthalene + NAD+ <-> 1-Naphthaldehyde + H+ + NADH  (cytosol)
   Genes: SEEE1616_RS45100 or WP_000864924.1 or WP_000645184.1 or SEEE1616_RS33230 or WP_000152558.1 or SEEE1616_RS28145

11. Orthophosphoric-monoester phosphohydrolase (alkaline optimum)
   H2O + Phosphate monoester <-> H+ + alcohol + phosphate  (cytosol)
   Genes: WP_000217902.1 or WP_000985570.1

12. NAD+:peptide-diphthamide N-(ADP-D-ribosyl)transferase
   NAD+ + Peptide diphthamide <-> H+ + Nicotinamide + Peptide N-(ADP-D-ribosyl)diphthamide  (cytosol)
   Genes: SEEE1616_RS41290 or WP_000477838.1

13. [Acetyl-CoA carboxylase] phosphate phosphohydrolase
   [Acetyl-CoA carboxylase] phosphate + H2O <-> [Acetyl-CoA carboxylase] + H+ + phosphate  (cytosol)
   Genes: WP_000482226.1

14. Peroxidase (Multiple Substrates), EC 1.11.1.21, 1.11.1.6, 1.11.1.7
   Hydrogen peroxide + methanol -> formaldehyde + 2 H2O  (cytosol)
   Genes: (WP_000019109.1 or SEEE1616_RS34290 or WP_000488349.1 or SEEE1616_RS27270) or (SEEE1616_RS27270 or WP_000244731.1)

15. Secondary_alcohol:NAD+ oxidoreductase
   Secondary alcohol + NAD+ <-> H+ + Ketone + NADH  (cytosol)
   Genes: SEEE1616_RS33230 or SEEE1616_RS28145 or WP_000152558.1 or WP_000864924.1 or WP_000645184.1 or SEEE1616_RS45100

Genes: WP_000800208.1, SEEE1616_RS27335, SEEE1616_RS37315, WP_001219253.1, WP_000357287.1, SEEE1616_RS41880, SEEE1616_RS47110, SEEE1616_RS35000, WP_001541566.1, WP_000651591.1, WP_000969434.1, WP_000861341.1, SEEE1616_RS34055, SEEE1616_RS28810, SEEE1616_RS28145, WP_000152558.1, SEEE1616_RS33230, WP_000645184.1, WP_000864924.1, SEEE1616_RS45100, WP_000217902.1, WP_000985570.1, SEEE1616_RS41290, WP_000477838.1, WP_000482226.1, WP_000019109.1, SEEE1616_RS34290, WP_000488349.1, SEEE1616_RS27270, WP_000244731.1

Subsystem: Miscellaneous